AGORA2 Bacillus subtilis subsp subtilis str SMY: Vitamin B6 metabolism
Organism: Bacillus subtilis subsp subtilis str SMY
5 reactions and 5 genes.

- 4-Phospho-D-erythronate + NAD+ <-> H+ + NADH + 2-Oxo-3-hydroxy-4-phosphobutanoate in the cytosol. Erythronate 4-phosphate (4per) dehydrogenase (EC 1.1.1.290), encoded by 535024.3.1435_4.peg.
- L-glutamate + 2-Oxo-3-hydroxy-4-phosphobutanoate <-> 2-Oxoglutarate + O-Phospho-4-hydroxy-L-threonine in the cytosol. O-Phospho-4-hydroxy-L-threonine:2-oxoglutarate aminotransferase (EC 2.6.1.52), encoded by 535024.3.4278.peg.
- H2O + O-Phospho-4-hydroxy-L-threonine -> 4-Hydroxy-L-threonine + phosphate in the cytosol. 4-Hydroxy-L-threonine synthase (EC 4.2.3.1), encoded by SMY_RS17595.
- Glyceraldehyde 3-phosphate + L-glutamine + D-ribulose 5-phosphate(2-) -> L-glutamate + 3 H2O + H+ + phosphate + Pyridoxal 5-phosphate in the cytosol. Pyridoxine biosynthesis glutamine amidotransferase (EC 2.4.2.-), encoded by SMY_RS00085 or SMY_RS00080.
- ATP + Pyridoxal <-> ADP + H+ + Pyridoxal 5-phosphate in the cytosol. pyridoxal kinase, reversible, no gene assigned.